Histidine metabolism in Prochlorococcus marinus subsp. pastoris str. CCMP1986
Subsystem of Prochlorococcus_marinus_subsp._pastoris_str._CCMP1986_SEED_model (yw595/SEED), a genome-scale metabolic model of Prochlorococcus marinus subsp. pastoris str. CCMP1986. It holds 4 reactions and 4 genes.
The model file names no subsystems; reactions are grouped by the subsystem or pathway that their identifiers have in BiGG, VMH, KEGG or MetaCyc, so a group may be only a fragment of its pathway.

1. L-Histidinol-phosphate phosphohydrolase (rxn02160), EC 3.1.3.15
   H2O + L-histidinol-phosphate => Phosphate + H+ + L-Histidinol  (cytosol)
   Genes: peg.96

2. L-Histidinol:NAD+ oxidoreductase (rxn02159), EC 1.1.1.23
   NAD + L-Histidinol <=> NADH + H+ + L-Histidinal  (cytosol)
   Genes: peg.1484

3. L-Histidinal:NAD+ oxidoreductase (rxn00863), EC 1.1.1.23
   H2O + NAD + L-Histidinal <=> NADH + 2 H+ + L-Histidine  (cytosol)
   Genes: peg.1484

4. 1-(5-Phospho-D-ribosyl)-ATP:pyrophosphate phosphoribosyl-transferase (rxn00789), EC 2.4.2.17
   ATP + PRPP => PPi + Phosphoribosyl-ATP  (cytosol)
   Genes: peg.557 and peg.897